Organism: Mus musculus
Category: Metabolic

## Summary
A triglyceride (TG, triacylglycerol, TAG, or triacylglyceride) is an ester derived from glycerol and three fatty acids. Triglycerides are the main constituents of body fat in humans and other animals, as well as vegetable fat. They are also present in the blood to enable the bidirectional transference of adipose fat and blood glucose from the liver, and are a major component of human skin oils (Wikipedia). De novo biosynthesis of triglycerides is also known as the phosphatidic acid pathway, and it is mainly associated with the liver and adipose tissue. All membrane-localized enzymes are coloured dark green in the image. First, dihydroxyacetone phosphate (or glycerone phosphate) from glycolysis is used by the cytosolic enzyme glycerol-3-phosphate dehydrogenase [NAD(+)] to synthesize sn-glycerol 3-phosphate. Second, the mitochondrial outer membrane enzyme glycerol-3-phosphate acyltransferase esterifies an acyl-group to the sn-1 position of sn-glycerol 3-phosphate to form 1-acyl-sn-glycerol 3-phosphate (lysophosphatidic acid or LPA). The next three steps are localized to the endoplasmic reticulum membrane. The enzyme 1-acyl-sn-glycerol-3-phosphate acyltransferase converts LPA into phosphatidic acid (1,2-diacyl-sn-glycerol 3-phosphate) by esterifying an acyl-group to the sn-2 position of the glycerol backbone. Next, magnesium-dependent phosphatidate phosphatase catalyzes the conversion of phosphatidic acid into diacylglycerol. Last, the enzyme diacylglycerol O-acyltransferase synthesizes triacylglycerol from diacylglycerol and a fatty acyl-CoA.

## Proteins
Diacylglycerol O-acyltransferase 1 (Dgat1, Q9Z2A7); Glycerol-3-phosphate acyltransferase 1, mitochondrial (Gpam, Q61586); Phosphatidate phosphatase LPIN1 (Lpin1, Q91ZP3); 1-acyl-sn-glycerol-3-phosphate acyltransferase beta (Agpat2, Q8K3K7); Glycerol-3-phosphate dehydrogenase [NAD(+)], cytoplasmic (Gpd1, P13707)

## Metabolites
Coenzyme A; DG(22:1(13Z)/22:1(13Z)/0:0); Dihydroxyacetone phosphate; Docosahexaenoyl-CoA; Erucoyl-CoA; Glycerol 3-phosphate; Hydrogen Ion; LPA(22:1(13Z)/0:0); NAD; NADH; PA(22:1(13Z)/22:1(13Z)); Phosphate; TG(22:1(13Z)/22:1(13Z)/22:6(4Z,7Z,10Z,13Z,16Z,19Z)); Water

## Reactions
1. NADH + Dihydroxyacetone phosphate + Hydrogen Ion => NAD + Glycerol 3-phosphate; enzyme: Glycerol-3-phosphate dehydrogenase [NAD(+)], cytoplasmic (Gpd1)
2. Glycerol 3-phosphate + Erucoyl-CoA => Coenzyme A + LPA(22:1(13Z)/0:0); enzyme: Glycerol-3-phosphate acyltransferase 1, mitochondrial (Gpam)
3. Transport: LPA(22:1(13Z)/0:0) [Mitochondrial Outer Membrane] => LPA(22:1(13Z)/0:0) [Endoplasmic Reticulum Membrane]
4. LPA(22:1(13Z)/0:0) + Erucoyl-CoA => Coenzyme A + PA(22:1(13Z)/22:1(13Z)); enzyme: 1-acyl-sn-glycerol-3-phosphate acyltransferase beta (Agpat2)
5. Water + PA(22:1(13Z)/22:1(13Z)) => DG(22:1(13Z)/22:1(13Z)/0:0) + Phosphate; enzyme: Phosphatidate phosphatase LPIN1 (Lpin1)
6. Docosahexaenoyl-CoA + DG(22:1(13Z)/22:1(13Z)/0:0) => Coenzyme A + TG(22:1(13Z)/22:1(13Z)/22:6(4Z,7Z,10Z,13Z,16Z,19Z)); enzyme: Diacylglycerol O-acyltransferase 1 (Dgat1)

## Linked pathways
Glycolysis via Dihydroxyacetone phosphate

Pathway: De Novo Triacylglycerol Biosynthesis TG(22:1(13Z)/22:1(13Z)/22:6(4Z,7Z,10Z,13Z,16Z,19Z)) (SMP0068289, PW069299)